One subsystem of Bifidobacterium_pseudolongum (ChildrenGutMicrobialGEMs), a genome-scale metabolic model of Bifidobacterium pseudolongum: 5 reactions.

1. dTTP:alpha-D-glucose-1-phosphate thymidylyltransferase, EC 2.7.7.24
   TTP + Glucose-1-phosphate <-> PPi + dTDPglucose  (cyrosol)

2. dTDPglucose 4,6-hydro-lyase, EC 4.2.1.46
   dTDPglucose -> H2O + dTDP-4-oxo-6-deoxy-D-glucose  (cyrosol)

3. dTDP-4-dehydro-6-deoxy-D-glucose 3,5-epimerase, EC 5.1.3.13
   dTDP-4-oxo-6-deoxy-D-glucose <-> dTDP-4-oxo-L-rhamnose  (cyrosol)

4. dTDP-6-deoxy-L-mannose:NADP+ 4-oxidoreductase, EC 1.1.1.133
   NADP + dTDP-rhamnose <-> H+ + NADPH + dTDP-4-oxo-L-rhamnose  (cyrosol)

5. 1D-myo-Inositol 3-phosphate phosphahydrolase, EC 3.1.3.25
   H2O + Inositol 3-phosphate -> H+ + Phosphate + L-Inositol  (cyrosol)

Subsystem: Streptomycin biosynthesis